Cardiolipin Biosynthesis CL(8:0/18:2(9Z,11Z)/18:2(9Z,11Z)/i-20:0) (SMP0241832)

Organism: Homo sapiens
Category: Metabolite Pathway / Metabolic

Reactions among these elements
1. Dihydroxyacetone phosphate + NADH => Glycerol 3-phosphate + NAD; catalyst: Glycerol-3-phosphate dehydrogenase [NAD(+)], cytoplasmic (GPD1)
2. Octanoyl-CoA + Glycerol 3-phosphate => Coenzyme A + LysoPA(8:0/0:0); catalyst: Glycerol-3-phosphate acyltransferase (GPAM)

Proteins
Glycerol-3-phosphate dehydrogenase [NAD(+)], cytoplasmic (GPD1, P21695); 1-Acyl-sn-glycerol-3-phosphate acyltransferase epsilon (AGPAT5, Q9NUQ2); Phosphatidate cytidylyltransferase 2 (CDS2, O95674); CDP-diacylglycerol--glycerol-3-phosphate 3-phosphatidyltransferase, mitochondrial (PGS1, Q32NB8); Phosphatidylglycerophosphatase and protein-tyrosine phosphatase 1 (PTPMT1, Q8WUK0); Cardiolipin synthase (CRLS1, Q9UJA2); Glycerol-3-phosphate acyltransferase

Genes in the diagram
GPAM

Metabolites
(9Z,11Z)-Octadecadienoyl-CoA; CDP-DG(18:2(9Z,11Z)/i-20:0); Coenzyme A; Cytidine monophosphate; Cytidine triphosphate; Dihydroxyacetone phosphate; Glycerol 3-phosphate; Hydrogen Ion; LysoPA(8:0/0:0); NAD; NADH; Octanoyl-CoA; PG(16:0/16:0); Phosphate; Pyrophosphate; Water

Summary
Cardiolipin (CL) is an important component of the inner mitochondrial membrane where it constitutes about 20% of the total lipid composition. It is essential for the optimal function of numerous enzymes that are involved in mitochondrial energy metabolism (Wikipedia). Cardiolipin biosynthesis occurs mainly in the mitochondria, but there also exists an alternative synthesis route for CDP-diacylglycerol that takes place in the endoplasmic reticulum. This second route may supplement this pathway. All membrane-localized enzymes are coloured dark green in the image. First, dihydroxyacetone phosphate (or glycerone phosphate) from glycolysis is used by the cytosolic enzyme glycerol-3-phosphate dehydrogenase [NAD(+)] to synthesize sn-glycerol 3-phosphate. Second, the mitochondrial outer membrane enzyme glycerol-3-phosphate acyltransferase esterifies an acyl-group to the sn-1 position of sn-glycerol 3-phosphate to form 1-acyl-sn-glycerol 3-phosphate (lysophosphatidic acid or LPA). Third, the enzyme 1-acyl-sn-glycerol-3-phosphate acyltransferase converts LPA into phosphatidic acid (PA or 1,2-diacyl-sn-glycerol 3-phosphate) by esterifying an acyl-group to the sn-2 position of the glycerol backbone. PA is then transferred to the inner mitochondrial membrane to continue cardiolipin synthesis. Fourth, magnesium-dependent phosphatidate cytidylyltransferase catalyzes the conversion of PA into CDP-diacylglycerol. Fifth, CDP-diacylglycerol--glycerol-3-phosphate 3-phosphatidyltransferase synthesizes phosphatidylglycerophosphate (PGP). Sixth, phosphatidylglycerophosphatase and protein-tyrosine phosphatase dephosphorylates PGP to form phosphatidylglycerol (PG). Last, cardiolipin synthase catalyzes the synthesis of cardiolipin by transferring a phosphatidyl group from a second CDP-diacylglycerol to PG. It requires a divalent metal cation cofactor.

References
PMID 16678169, PMID 21173190, PMID 22409430, PMID 18238778, PMID 24549054, PMID 7772607, PMID 14702039, PMID 17974005